Aromatic Acid Breakdown in an organism or community that the file does not name
Subsystem of SRR9220391.asm1 (Gibbons-Lab/2021_microbiome_course_data), a genome-scale metabolic model of an organism or community that the file does not name. It holds 5 reactions and 10 genes.
The model file names no subsystems; reactions are grouped by the subsystem or pathway that their identifiers have in BiGG, VMH, KEGG or MetaCyc, so a group may be only a fragment of its pathway.

1. HPA permease (3HOXPACt2pp)
   3 Hydroxyphenylacetic acid C8H8O3 [periplasm] + H+ [periplasm] → 3 Hydroxyphenylacetic acid C8H8O3 [cytosol] + H+ [cytosol]
   Genes: k141_149_178
   MetaNetX MNXR94898

2. HPA monooxygenase (3HPAOX), EC 1.14.13.3, 1.14.14.9
   3 Hydroxyphenylacetic acid C8H8O3 + H+ + NADH + O2 → 3-4-Dihydroxyphenylacetate + H2O + NAD+  (cytosol)
   Genes: k141_149_175 and k141_149_176
   KEGG R03299; MetaNetX MNXR94899

3. Aldehyde dehydrogenase  4 hydroxyphenylacetaldehyde  NAD (4HALDD), EC 1.2.1.53
   4-Hydroxyphenylacetaldehyde + H2O + NAD+ ⇌ 4-Hydroxyphenylacetate + 2 H+ + NADH  (cytosol)
   Genes: k141_100_172 or k141_110_57
   MetaNetX MNXR95004

4. OPET decarboxylase (OPETDC)
   5-Carboxy-2-oxohept-3-enedioate + H+ → 2-Hydroxyhepta-2-4-dienedioate + CO2  (cytosol)
   Genes: k141_149_184
   MetaNetX MNXR142617

5. Phenylacetic acid transport via outer membrane porin (PACt1)
   Phenylacetic acid [extracellular space] ⇌ Phenylacetic acid [periplasm]
   Genes: k141_110_19 or k141_125_166 or k141_59_9 or k141_88_5
   MetaNetX MNXR102320

Genes: k141_149_178, k141_149_175, k141_149_176, k141_100_172, k141_110_57, k141_149_184, k141_110_19, k141_125_166, k141_59_9, k141_88_5